Cardiolipin Biosynthesis CL(18:1(9Z)/16:1(9Z)/18:2(9Z,12Z)/18:1(9Z)) (SMP0094403, PW095424)

Organism: Rattus norvegicus
Category: Metabolic

Description:
Cardiolipin (CL) is an important component of the inner mitochondrial membrane where it constitutes about 20% of the total lipid composition. It is essential for the optimal function of numerous enzymes that are involved in mitochondrial energy metabolism (Wikipedia). Cardiolipin biosynthesis occurs mainly in the mitochondria, but there also exists an alternative synthesis route for CDP-diacylglycerol that takes place in the endoplasmic reticulum. This second route may supplement this pathway. All membrane-localized enzymes are coloured dark green in the image. First, dihydroxyacetone phosphate (or glycerone phosphate) from glycolysis is used by the cytosolic enzyme glycerol-3-phosphate dehydrogenase [NAD(+)] to synthesize sn-glycerol 3-phosphate. Second, the mitochondrial outer membrane enzyme glycerol-3-phosphate acyltransferase esterifies an acyl-group to the sn-1 position of sn-glycerol 3-phosphate to form 1-acyl-sn-glycerol 3-phosphate (lysophosphatidic acid or LPA). Third, the enzyme 1-acyl-sn-glycerol-3-phosphate acyltransferase converts LPA into phosphatidic acid (PA or 1,2-diacyl-sn-glycerol 3-phosphate) by esterifying an acyl-group to the sn-2 position of the glycerol backbone. PA is then transferred to the inner mitochondrial membrane to continue cardiolipin synthesis. Fourth, magnesium-dependent phosphatidate cytidylyltransferase catalyzes the conversion of PA into CDP-diacylglycerol. Fifth, CDP-diacylglycerol--glycerol-3-phosphate 3-phosphatidyltransferase synthesizes phosphatidylglycerophosphate (PGP). Sixth, phosphatidylglycerophosphatase and protein-tyrosine phosphatase dephosphorylates PGP to form phosphatidylglycerol (PG). Last, cardiolipin synthase catalyzes the synthesis of cardiolipin by transferring a phosphatidyl group from a second CDP-diacylglycerol to PG. It requires a divalent metal cation cofactor.

Reactions and transport:
1. NADH + Dihydroxyacetone phosphate + Hydrogen Ion => NAD + Glycerol 3-phosphate; enzyme: Glycerol-3-phosphate dehydrogenase [NAD(+)], cytoplasmic (Gpd1l)
2. Oleoyl-CoA + Glycerol 3-phosphate => Coenzyme A + LPA(18:1(9Z)/0:0); enzyme: Glycerol-3-phosphate acyltransferase 2, mitochondrial (Gpat2)
3. LPA(18:1(9Z)/0:0) + Palmitoleyl-CoA => Coenzyme A + PA(18:1(9Z)/16:1(9Z)); enzyme: 1-acylglycerol-3-phosphate O-acyltransferase 1
4. Transport: PA(18:1(9Z)/16:1(9Z)) [Mitochondrial Outer Membrane] => PA(18:1(9Z)/16:1(9Z)) [Mitochondrial Inner Membrane]
5. PA(18:1(9Z)/16:1(9Z)) + Cytidine triphosphate => CDP-DG(18:1(9Z)/16:1(9Z)) + Pyrophosphate; enzyme: Phosphatidate cytidylyltransferase (Cds2); EC 2.7.7.41
6. CDP-DG(18:1(9Z)/16:1(9Z)) + Glycerol 3-phosphate => Cytidine monophosphate + PGP(18:1(9Z)/16:1(9Z)); enzyme: CDP-diacylglycerol--glycerol-3-phosphate 3-phosphatidyltransferase (Pgs1); EC 2.7.8.5
7. PGP(18:1(9Z)/16:1(9Z)) + Water => PG(18:1(9Z)/16:1(9Z)) + Phosphate; enzyme: Phosphatidylglycerophosphatase and protein-tyrosine phosphatase 1 (Ptpmt1)
8. CDP-DG(18:2(9Z,12Z)/18:1(9Z)) + PG(18:1(9Z)/16:1(9Z)) => Cytidine monophosphate + CL(18:1(9Z)/16:1(9Z)/18:2(9Z,12Z)/18:1(9Z)); enzyme: Cardiolipin synthase (CMP-forming) (Crls1)

Linked pathways:
Glycolysis via Dihydroxyacetone phosphate

Proteins:
Phosphatidate cytidylyltransferase (Cds2, G3V8W2); Phosphatidylglycerophosphatase and protein-tyrosine phosphatase 1 (Ptpmt1, G3V7B6); CDP-diacylglycerol--glycerol-3-phosphate 3-phosphatidyltransferase (Pgs1, D4A5W8); Cardiolipin synthase (CMP-forming) (Crls1, Q5U2V5); Glycerol-3-phosphate dehydrogenase [NAD(+)] (Gpd1l, D3ZAP9); Glycerol-3-phosphate acyltransferase 2, mitochondrial (Gpat2, D3ZI76); 1-acylglycerol-3-phosphate O-acyltransferase 1

Metabolites:
CDP-DG(18:1(9Z)/16:1(9Z)); CDP-DG(18:2(9Z,12Z)/18:1(9Z)); CL(18:1(9Z)/16:1(9Z)/18:2(9Z,12Z)/18:1(9Z)); Coenzyme A; Cytidine monophosphate; Cytidine triphosphate; Dihydroxyacetone phosphate; Glycerol 3-phosphate; Hydrogen Ion; LPA(18:1(9Z)/0:0); NAD; NADH; Oleoyl-CoA; PA(18:1(9Z)/16:1(9Z)); PG(18:1(9Z)/16:1(9Z)); PGP(18:1(9Z)/16:1(9Z)); Palmitoleyl-CoA; Phosphate; Pyrophosphate; Water